Aminoacyl-tRNA biosynthesis in Streptococcus pneumoniae SPN034183
Subsystem of Path2Models BMID000000142343, a genome-scale metabolic model of Streptococcus pneumoniae SPN034183. It holds 24 reactions and 25 genes.
The model assigns no subsystems; reactions are grouped by the KEGG pathway of their KEGG reaction, so a group may be only a fragment of its pathway. Arrows are two-way because the pipeline did not curate directions.

1. 10-Formyltetrahydrofolate:L-methionyl-tRNA N-formyltransferase, EC 2.1.2.9
   (6S)-5,6,7,8-tetrahydrofolate + N-formylmethionyl-tRNA(fMet) ⇌ 10-formyltetrahydrofolate(2-) + Met-tRNA(Met)  (intracellular)
   Genes: SPN034183_15240
   KEGG R03940

2. L-Methionine:tRNAMet ligase (AMP-forming), EC 6.1.1.10
   H(+) + diphosphate(3-) + AMP + Met-tRNA(Met) ⇌ ATP + L-methionine zwitterion + tRNA(Met)  (intracellular)
   Genes: SPN034183_07140
   KEGG R03659

3. L-Cysteine:tRNA(Cys) ligase (AMP-forming), EC 6.1.1.16
   H(+) + ATP + L-cysteine zwitterion + tRNA(Cys) ⇌ diphosphate(3-) + AMP + L-cysteinyl-tRNA(Cys)  (intracellular)
   Genes: SPN034183_05450
   KEGG R03650

4. L-Isoleucine:tRNA(Ile) ligase (AMP-forming), EC 6.1.1.5
   H(+) + diphosphate(3-) + AMP + L-isoleucyl-tRNA(Ile) ⇌ L-isoleucine zwitterion + ATP + tRNA(Ile)  (intracellular)
   Genes: SPN034183_14540
   KEGG R03656

5. L-Asparagine:tRNA(Asn) ligase (AMP-forming), EC 6.1.1.22
   H(+) + diphosphate(3-) + AMP + Asn-tRNA(Asn) ⇌ L-asparagine zwitterion + ATP + tRNA(Asn)  (intracellular)
   Genes: SPN034183_13520
   KEGG R03648

6. L-Histidine:tRNA(His) ligase (AMP-forming), EC 6.1.1.21
   H(+) + diphosphate(3-) + AMP + L-histidyl-tRNA(His) ⇌ L-histidine zwitterion + ATP + tRNA(His)  (intracellular)
   Genes: SPN034183_18780
   KEGG R03655

7. L-Phenylalanine:tRNA(Ala) ligase (AMP-forming), EC 6.1.1.20
   H(+) + diphosphate(3-) + AMP + L-phenylalanyl-tRNA(Phe) ⇌ ATP + tRNA(Phe) + L-phenylalanine  (intracellular)
   Genes: SPN034183_05340 or SPN034183_05360
   KEGG R03660

8. L-Arginine:tRNA(Arg) ligase (AMP-forming), EC 6.1.1.19
   2 H(+) + diphosphate(3-) + AMP + Arg-tRNA(Arg) ⇌ ATP + L-argininium(1+) + tRNA(Arg)  (intracellular)
   Genes: SPN034183_18370
   KEGG R03646

9. glycine:tRNA(Gly) ligase (AMP-forming), EC 6.1.1.14
   H(+) + diphosphate(3-) + AMP + glycyl-tRNA(Gly) ⇌ glycine + ATP + tRNA(Gly)  (intracellular)
   Genes: SPN034183_12960 or SPN034183_12970
   KEGG R03654

10. L-Aspartate:tRNA(Asp) ligase (AMP-forming), EC 6.1.1.12, 6.1.1.23
   ATP + L-aspartate(1-) + tRNA(Asp) ⇌ diphosphate(3-) + AMP + L-aspartyl-tRNA(Asn)  (intracellular)
   Genes: SPN034183_18710
   KEGG R05577

11. Asp-tRNA(Asn):L-glutamine amido-ligase (ADP-forming), EC 6.3.5.6
   H2O + ATP + L-glutamine zwitterion + L-aspartyl-tRNA(Asn) ⇌ 2 H(+) + ADP + L-glutamate + Asn-tRNA(Asn) + phosphate  (intracellular)
   Genes: SPN034183_04260 or SPN034183_04270 or SPN034183_04280
   KEGG R04212

12. Glu-tRNA(Gln):L-glutamine amido-ligase(ADP-forming), EC 6.3.5.7
   H2O + ATP + L-glutamine zwitterion + L-glutamyl-tRNA(Glu) ⇌ 2 H(+) + ADP + L-glutamate + Gln-tRNA(Gln) + phosphate  (intracellular)
   Genes: SPN034183_04260 or SPN034183_04270 or SPN034183_04280
   KEGG R03905

13. L-Glutamate:tRNA(Gln) ligase (AMP-forming), EC 6.1.1.24
   H(+) + ATP + tRNA(Gln) + L-glutamate ⇌ diphosphate(3-) + AMP + L-glutamyl-tRNA(Glu)  (intracellular)
   Genes: SPN034183_18290
   KEGG R03651

14. L-glutamate:tRNA(Glu) ligase (AMP-forming), EC 6.1.1.17, 6.1.1.24
   ATP + L-glutamate + tRNA(Glu) ⇌ diphosphate(3-) + AMP + L-glutamyl-tRNA(Glu)  (intracellular)
   Genes: SPN034183_18290
   KEGG R05578

15. L-Serine:tRNA(Ser) ligase (AMP-forming), EC 6.1.1.11
   H(+) + diphosphate(3-) + AMP + L-seryl-tRNA(Ser) ⇌ ATP + L-serine + tRNA(Ser)  (intracellular)
   Genes: SPN034183_04040
   KEGG R03662

16. L-serine:tRNASec ligase (AMP-forming), EC 6.1.1.11
   H(+) + ATP + L-serine + tRNA(Sec) ⇌ diphosphate(3-) + AMP + L-seryl-tRNA(Sec)  (intracellular)
   Genes: SPN034183_04040
   KEGG R08218

17. L-Valine:tRNAVal ligase (AMP-forming), EC 6.1.1.9
   H(+) + diphosphate(3-) + AMP + L-valyl-tRNA(Val) ⇌ L-valine zwitterion + ATP + tRNA(Val)  (intracellular)
   Genes: SPN034183_05240
   KEGG R03665

18. L-Alanine:tRNA(Ala) ligase (AMP-forming), EC 6.1.1.7
   H(+) + diphosphate(3-) + AMP + Ala-tRNA(Ala) ⇌ ATP + L-alanine zwitterion + tRNA(Ala)  (intracellular)
   Genes: SPN034183_12140
   KEGG R03038

19. L-Lysine:tRNALys ligase (AMP-forming), EC 6.1.1.6
   H(+) + ATP + L-lysinium(1+) + MNXM95609 ⇌ diphosphate(3-) + AMP + L-lysyl-tRNA(Lys)  (intracellular)
   Genes: SPN034183_06470
   KEGG R03658

20. L-Leucine:tRNA(Leu) ligase (AMP-forming), EC 6.1.1.4
   H(+) + diphosphate(3-) + AMP + Leu-tRNA(Leu) ⇌ L-leucine zwitterion + ATP + tRNA(Leu)  (intracellular)
   Genes: SPN034183_02820
   KEGG R03657

21. L-Threonine:tRNA(Thr) ligase (AMP-forming), EC 6.1.1.3
   H(+) + diphosphate(3-) + AMP + L-threonyl-tRNA(Thr) ⇌ L-threonine zwitterion + ATP + tRNA(Thr)  (intracellular)
   Genes: SPN034183_14300
   KEGG R03663

22. L-Tryptophan -tRNA(Trp) ligase (AMP-forming), EC 6.1.1.2
   H(+) + diphosphate(3-) + AMP + L-tryptophyl-tRNA(Trp) ⇌ ATP + tRNA(Trp) + L-tryptophan zwitterion  (intracellular)
   Genes: SPN034183_19730
   KEGG R03664

23. L-Tyrosine:tRNA(Tyr) ligase (AMP-forming), EC 6.1.1.1
   H(+) + diphosphate(3-) + AMP + L-tyrosyl-tRNA(Tyr) ⇌ ATP + L-tyrosine zwitterion + tRNA(Tyr)  (intracellular)
   Genes: SPN034183_18570
   KEGG R02918

24. L-proline:tRNA(Pro) ligase (AMP-forming), EC 6.1.1.15
   H(+) + diphosphate(3-) + AMP + L-prolyl-tRNA(Pro) ⇌ L-proline + ATP + tRNA(Pro)  (intracellular)
   Genes: SPN034183_02900
   KEGG R03661

Genes: SPN034183_15240, SPN034183_14540, SPN034183_13520, SPN034183_18780, SPN034183_05340, SPN034183_05360, SPN034183_18370, SPN034183_05450, SPN034183_12960, SPN034183_12970, SPN034183_18710, SPN034183_04040, SPN034183_07140, SPN034183_05240, SPN034183_12140, SPN034183_06470, SPN034183_02820, SPN034183_14300, SPN034183_19730, SPN034183_18570, SPN034183_02900, SPN034183_04260, SPN034183_04270, SPN034183_04280, SPN034183_18290